A KEGG organism pathway
Organism: Thermotoga maritima Tma200 (Prokaryotes > Bacteria > Thermotogota > Thermotoga)
The steps and any description are KEGG's general ones. This genome's genes are matched to them by orthology.

[Reactions]
Daidzin => Daidzein. Daidzin + H2O <=> Daidzein + beta-D-Glucose (R13051, EC 3.2.1.21). Catalysed by beta-glucosidase: THMC_0021; beta-glucosidase: THMC_1897.
Genistin => Genistein. Genistin + H2O <=> Genistein + beta-D-Glucose (R13052, EC 3.2.1.21). Catalysed by beta-glucosidase: THMC_0021; beta-glucosidase: THMC_1897.
Isoquercitrin => Quercetin. Isoquercitrin + H2O <=> Quercetin + beta-D-Glucose (R13065, EC 3.2.1.21). Catalysed by beta-glucosidase: THMC_0021; beta-glucosidase: THMC_1897.
Naringenin 7-O-beta-D-glucoside => Naringenin. Naringenin 7-O-beta-D-glucoside + H2O <=> Naringenin + beta-D-Glucose (R13081, EC 3.2.1.21). Catalysed by beta-glucosidase: THMC_0021; beta-glucosidase: THMC_1897.

The pathway described above: Degradation of flavonoids - Thermotoga maritima Tma200
KEGG pathway tmx00946
Class: Metabolism > Biosynthesis of other secondary metabolites
